Pathway: Folate transport and metabolism - Bacillus cereus AH187
KEGG pathway bcr04981
Organism: Bacillus cereus AH187 (Prokaryotes > Bacteria > Bacilli > Bacillus)
Projected from a reference pathway through KEGG orthologs, so not all of it need apply to this organism.
Only part of this genome's gene assignments is listed here.
Class: Organismal Systems > Digestive system

[Genes]
- dfrA (BCAH187_A2349): dihydrofolate reductase [K00287; EC 1.5.1.3]
- metH (BCAH187_A4385): 5-methyltetrahydrofolate--homocysteine methyltransferase [K00548; EC 2.1.1.13]
- thyA (BCAH187_A2348): thymidylate synthase [K00560; EC 2.1.1.45]
- glyA (BCAH187_A5494): serine hydroxymethyltransferase [K00600; EC 2.1.2.1]
- BCAH187_A4398: 5-formyltetrahydrofolate cyclo-ligase [K01934; EC 6.3.3.2]
